A KEGG organism pathway
Organism: Butyrate-producing bacterium SM4/1 (Prokaryotes > Bacteria > Clostridia > unclassified Eubacteriales)
The steps and any description are KEGG's general ones. This genome's genes are matched to them by orthology.
Only part of this genome's gene assignments is listed here.

Reaction sequence 1
1) UDP-glucose <=> UDP-alpha-D-galactose (R00291, EC 5.1.3.2). Catalysed by UDP-glucose 4-epimerase: CL3_28680.
2) UDP-alpha-D-galactose <=> UDP-alpha-D-galactofuranose (R00505, EC 5.4.99.9). Catalysed by UDP-galactopyranose mutase: CL3_08420.

Further reactions
UDP-N-acetyl-3-(1-carboxyvinyl)-D-glucosamine => UDP-N-acetylmuramate. UDP-N-acetylmuramate + NAD+ <=> UDP-N-acetyl-3-(1-carboxyvinyl)-D-glucosamine + NADH + H+ (R03191, EC 1.3.1.98). Catalysed by UDP-N-acetylmuramate dehydrogenase: CL3_31710.
UDP-N-acetyl-3-(1-carboxyvinyl)-D-glucosamine => UDP-N-acetylmuramate. UDP-N-acetylmuramate + NADP+ <=> UDP-N-acetyl-3-(1-carboxyvinyl)-D-glucosamine + NADPH + H+ (R03192, EC 1.3.1.98). Catalysed by UDP-N-acetylmuramate dehydrogenase: CL3_31710.
alpha-D-Glucose => alpha-D-Glucose 6-phosphate. ATP + alpha-D-Glucose <=> ADP + alpha-D-Glucose 6-phosphate (R01786, EC 2.7.1.2). Catalysed by glucokinase: CL3_21060.
alpha-D-Galactose 1-phosphate <=> UDP-alpha-D-galactose. UDP-glucose + alpha-D-Galactose 1-phosphate <=> D-Glucose 1-phosphate + UDP-alpha-D-galactose (R00955, EC 2.7.7.12). Catalysed by UDPglucose--hexose-1-phosphate uridylyltransferase: CL3_02230.
UDP-glucuronate <=> UDP-D-galacturonate (R01385, EC 5.1.3.6). Catalysed by UDP-glucuronate 4-epimerase: CL3_12070.
D-Glucosamine 6-phosphate => D-Fructose 6-phosphate. D-Glucosamine 6-phosphate + H2O <=> D-Fructose 6-phosphate + Ammonia (R00765, EC 3.5.99.6). Catalysed by glucosamine-6-phosphate deaminase: CL3_15610.
N-Acetyl-D-mannosamine 6-phosphate <=> N-Acetyl-D-glucosamine 6-phosphate. N-Acetyl-D-glucosamine 6-phosphate <=> N-Acetyl-D-mannosamine 6-phosphate (R02087, EC 5.1.3.9). Catalysed by N-acylglucosamine-6-phosphate 2-epimerase: CL3_15590.
Chitobiose => N-Acetyl-D-glucosamine. Chitobiose + H2O <=> 2 N-Acetyl-D-glucosamine (R00022, EC 3.2.1.52). Catalysed by beta-N-acetylhexosaminidase: CL3_29390.
alpha-D-Glucose 6-phosphate <=> beta-D-Fructose 6-phosphate (R02740, EC 5.3.1.9). Catalysed by glucose-6-phosphate isomerase: CL3_03860.
alpha-D-Glucose 6-phosphate <=> D-Fructose 6-phosphate (R13199, EC 5.3.1.9). Catalysed by glucose-6-phosphate isomerase: CL3_03860.
UDP-L-arabinose <=> UDP-L-arabinofuranose (R09009, EC 5.4.99.9). Catalysed by UDP-galactopyranose mutase: CL3_08420.

The pathway described above: Amino sugar and nucleotide sugar metabolism - Butyrate-producing bacterium SM4/1
KEGG pathway bprm00520
Class: Metabolism > Glycan biosynthesis and metabolism

Modules complete in this genome
UDP-Galf biosynthesis, UDP-Glc => UDP-Galf (M01004)
